One subsystem of 1307427.5 (emmamglass/PATHGENN), a genome-scale metabolic model of Fusobacterium vincentii ChDC F8: 3 reactions and 1 gene.
The model file names no subsystems; reactions are grouped by the subsystem or pathway that their identifiers have in BiGG, VMH, KEGG or MetaCyc, so a group may be only a fragment of its pathway.

- Limonene + NADPH + O2 + H+ → (-)-trans-Carveol + H2O + NADP in the cytosol. (-)-Limonene,NADPH:oxygen oxidoreductase (6-hydroxylating) (EC 1.14.13.48), encoded by ag:AAC25032.
- NADP + (-)-trans-Carveol ⇌ Carvol + NADPH + H+ in the cytosol. Carveol Dehydrogenase (EC 1.1.1.243), encoded by ag:AAC25032.
- NADPH + O2 + H+ + Limonene → Perillyl alcohol + H2O + NADP in the cytosol. (-)-Limonene,NADPH:oxygen oxidoreductase (7-hydroxylating) (EC 1.14.13.49), encoded by ag:AAC25032.

Subsystem: Monoterpenoid biosynthesis